Path2Models BMID000000141229: Glucosinolate biosynthesis
Organism: Xylella fastidiosa (strain M12)
4 reactions and 4 genes.
The model assigns no subsystems; reactions are grouped by the KEGG pathway of their KEGG reaction, so a group may be only a fragment of its pathway. Arrows are two-way because the pipeline did not curate directions.

- 4-methylthio-2-oxobutanoate + an L-amino acid ⇌ a 2-oxocarboxylate + L-methionine zwitterion in the intracellular. L-methionine:2-oxo-acid aminotransferase (EC 2.6.1.-, 2.6.1.88), encoded by MetaCyc_GH0D_1651_MONOMER.
- 3-methyl-2-oxobutanoate + L-glutamate ⇌ L-valine zwitterion + 2-oxoglutarate in the intracellular. L-Valine:2-oxoglutarate aminotransferase (EC 2.6.1.42, 2.6.1.6), encoded by Xfasm12_0975 or Xfasm12_1565 or MetaCyc_GH0D_1003_MONOMER.
- 2-oxoglutarate + L-isoleucine zwitterion ⇌ (S)-3-methyl-2-oxovalerate + L-glutamate in the intracellular. L-Isoleucine:2-oxoglutarate aminotransferase (EC 2.6.1.42, 2.6.1.67), encoded by Xfasm12_0975 or MetaCyc_GH0D_1003_MONOMER.
- 4-methyl-2-oxopentanoate + L-glutamate ⇌ L-leucine zwitterion + 2-oxoglutarate in the intracellular. L-Leucine:2-oxoglutarate aminotransferase (EC 2.6.1.42, 2.6.1.6, 2.6.1.67), encoded by Xfasm12_0975 or MetaCyc_GH0D_1003_MONOMER.